# Vitamin B6 metabolism - Klebsiella variicola KP5-1
KEGG pathway kpk00750
Organism: Klebsiella variicola KP5-1 (Prokaryotes > Bacteria > Enterobacteria > Klebsiella)
Genes are placed on KEGG's reference pathway by orthology. The organism may not use every step.
Class: Metabolism > Metabolism of cofactors and vitamins

Pyridoxal phosphate biosynthesis, erythrose-4P => pyridoxal-P (module M00124, partly present)
(1) D-Erythrose 4-phosphate <=> 4-Phospho-D-erythronate. D-Erythrose 4-phosphate + NAD+ + H2O <=> 4-Phospho-D-erythronate + NADH + H+ (R01825, EC 1.2.1.72). Catalysed by D-erythrose 4-phosphate dehydrogenase: gapA (A593_06950).
(2) 4-Phospho-D-erythronate <=> 2-Oxo-3-hydroxy-4-phosphobutanoate. 4-Phospho-D-erythronate + NAD+ <=> 2-Oxo-3-hydroxy-4-phosphobutanoate + NADH + H+ (R04210, EC 1.1.1.290). Catalysed by erythronate-4-phosphate dehydrogenase: A593_03410.
(3) 2-Oxo-3-hydroxy-4-phosphobutanoate <=> O-Phospho-4-hydroxy-L-threonine. O-Phospho-4-hydroxy-L-threonine + 2-Oxoglutarate <=> 2-Oxo-3-hydroxy-4-phosphobutanoate + L-Glutamate (R05085, EC 2.6.1.52). Catalysed by phosphoserine aminotransferase: A593_19195.
(4) O-Phospho-4-hydroxy-L-threonine => 2-Amino-3-oxo-4-phosphonooxybutyrate. O-Phospho-4-hydroxy-L-threonine + NAD+ <=> 2-Amino-3-oxo-4-phosphonooxybutyrate + NADH + H+ (R05681, EC 1.1.1.262). Catalysed by 4-hydroxythreonine-4-phosphate dehydrogenase: pdxA (A593_14645).
(5) 2-Amino-3-oxo-4-phosphonooxybutyrate => 3-Amino-2-oxopropyl phosphate. 2-Amino-3-oxo-4-phosphonooxybutyrate <=> 3-Amino-2-oxopropyl phosphate + CO2 (R07406, EC 1.1.1.262). Catalysed by 4-hydroxythreonine-4-phosphate dehydrogenase: pdxA.
(6) 3-Amino-2-oxopropyl phosphate => Pyridoxine phosphate. Reaction R05838. No gene is listed for this step.
(7) Pyridoxine phosphate => Pyridoxal phosphate. Pyridoxine phosphate + Oxygen <=> Hydrogen peroxide + Pyridoxal phosphate (R00278, EC 1.4.3.5). Catalysed by pyridoxamine 5'-phosphate oxidase: A593_24755.

Further reactions
- O-Phospho-4-hydroxy-L-threonine => 4-Hydroxy-L-threonine. O-Phospho-4-hydroxy-L-threonine + H2O <=> 4-Hydroxy-L-threonine + Orthophosphate (R05086, EC 4.2.3.1). Catalysed by threonine synthase: A593_14370.
- Pyridoxine <=> Pyridoxal. Pyridoxine + NADP+ <=> Pyridoxal + NADPH + H+ (R01708, EC 1.1.1.65). Catalysed by pyridoxine 4-dehydrogenase: A593_06500.
- Pyridoxal => Pyridoxal phosphate. ATP + Pyridoxal <=> ADP + Pyridoxal phosphate (R00174, EC 2.7.1.35). Catalysed by pyridoxine kinase: A593_24745, pdxK (A593_04090).
- Pyridoxine <=> Pyridoxal. Pyridoxine + Oxygen <=> Pyridoxal + Hydrogen peroxide (R01711, EC 1.4.3.5). Catalysed by pyridoxamine 5'-phosphate oxidase: A593_24755.
- Pyridoxine => Pyridoxine phosphate. ATP + Pyridoxine <=> ADP + Pyridoxine phosphate (R01909, EC 2.7.1.35). Catalysed by pyridoxine kinase: A593_24745, pdxK.
- Pyridoxamine phosphate => Pyridoxal phosphate. Pyridoxamine phosphate + H2O + Oxygen <=> Pyridoxal phosphate + Ammonia + Hydrogen peroxide (R00277, EC 1.4.3.5). Catalysed by pyridoxamine 5'-phosphate oxidase: A593_24755.
- Pyridoxamine <=> Pyridoxal. Pyridoxamine + H2O + Oxygen <=> Pyridoxal + Ammonia + Hydrogen peroxide (R01710, EC 1.4.3.5). Catalysed by pyridoxamine 5'-phosphate oxidase: A593_24755.
- Pyridoxamine => Pyridoxamine phosphate. ATP + Pyridoxamine <=> ADP + Pyridoxamine phosphate (R02493, EC 2.7.1.35). Catalysed by pyridoxine kinase: A593_24745, pdxK.
